One subsystem of Path2Models BMID000000141828, a genome-scale metabolic model of Dehalococcoides sp. (strain GT): 14 reactions and 14 genes.
The model assigns no subsystems; reactions are grouped by the KEGG pathway of their KEGG reaction, so a group may be only a fragment of its pathway. Arrows are two-way because the pipeline did not curate directions.

1. D-fructose-1,6-bisphosphate D-glyceraldehyde-3-phosphate-lyase (glycerone-phosphate-forming), EC 4.1.2.13
   D-fructofuranose 1,6-bisphosphate(4-) <=> D-glyceraldehyde 3-phosphate + glycerone phosphate  (intracellular)
   Genes: DehalGT_0965
   KEGG R01068, R01070

2. Sedoheptulose-7-phosphate:D-glyceraldehyde-3-phosphate glycolaldehyde transferase, EC 2.2.1.1
   sedoheptulose 7-phosphate(2-) + D-glyceraldehyde 3-phosphate <=> D-xylulose 5-phosphate(2-) + D-ribose 5-phosphate  (intracellular)
   Genes: DehalGT_0578 or MetaCyc_GHAK_586_MONOMER
   KEGG R01641

3. ATP:D-ribose-5-phosphate diphosphotransferase, EC 2.7.6.1
   H(+) + AMP + 5-phosphoribosyl diphosphate <=> ATP + D-ribose 5-phosphate  (intracellular)
   Genes: DehalGT_0376 or MetaCyc_GHAK_383_MONOMER
   KEGG R01049

4. ATP:D-ribose 5-phosphotransferase, EC 2.7.1.15
   H(+) + ADP + D-ribose 5-phosphate <=> ATP + beta-D-ribose  (intracellular)
   Genes: DehalGT_0608
   KEGG R01051

5. D-ribose-5-phosphate aldose-ketose-isomerase, EC 5.3.1.20, 5.3.1.6
   D-ribulose 5-phosphate(2-) <=> D-ribose 5-phosphate  (intracellular)
   Genes: DehalGT_0577 or MetaCyc_GHAK_585_MONOMER
   KEGG R01056

6. D-Ribulose-5-phosphate 3-epimerase, EC 5.1.3.1
   D-xylulose 5-phosphate(2-) <=> D-ribulose 5-phosphate(2-)  (intracellular)
   Genes: DehalGT_0576 or MetaCyc_GHAK_584_MONOMER
   KEGG R01529

7. D-Fructose 6-phosphate:D-glyceraldehyde-3-phosphate glycolaldehyde transferase, EC 2.2.1.1
   D-xylulose 5-phosphate(2-) + D-erythrose 4-phosphate(2-) <=> D-glyceraldehyde 3-phosphate + beta-D-fructofuranose 6-phosphate(2-)  (intracellular)
   Genes: DehalGT_0578 or MetaCyc_GHAK_586_MONOMER
   KEGG R01067, R01830

8. sedoheptulose-7-phosphate:D-glyceraldehyde-3-phosphate glyceronetransferase, EC 2.2.1.2
   D-erythrose 4-phosphate(2-) + beta-D-fructofuranose 6-phosphate(2-) <=> sedoheptulose 7-phosphate(2-) + D-glyceraldehyde 3-phosphate  (intracellular)
   Genes: DehalGT_1126 or MetaCyc_GHAK_1164_MONOMER
   KEGG R01827, R08575

9. D-Fructose-1,6-bisphosphate 1-phosphohydrolase, EC 3.1.3.11
   H2O + D-fructofuranose 1,6-bisphosphate(4-) <=> beta-D-fructofuranose 6-phosphate(2-) + phosphate  (intracellular)
   Genes: DehalGT_0965 or MetaCyc_GHAK_995_MONOMER
   KEGG R00762, R04780

10. alpha-D-Glucose 6-phosphate ketol-isomerase, EC 5.3.1.9
   beta-D-fructofuranose 6-phosphate(2-) <=> alpha-D-glucose 6-phosphate(2-)  (intracellular)
   Genes: DehalGT_0448
   KEGG R02740

11. alpha-D-Glucose 6-phosphate ketol-isomerase, EC 5.1.3.15, 5.3.1.9
   alpha-D-glucose 6-phosphate(2-) <=> beta-D-glucose 6-phosphate(2-)  (intracellular)
   Genes: DehalGT_0448
   KEGG R02739

12. ATP:D-fructose-6-phosphate 1-phosphotransferase, EC 2.7.1.11
   H(+) + D-fructofuranose 1,6-bisphosphate(4-) + ADP <=> ATP + beta-D-fructofuranose 6-phosphate(2-)  (intracellular)
   Genes: DehalGT_0965
   KEGG R00756, R04779

13. ADP:D-fructose-6-phosphate 1-phosphotransferase, EC 2.7.1.146
   H(+) + AMP + D-fructofuranose 1,6-bisphosphate(4-) <=> ADP + beta-D-fructofuranose 6-phosphate(2-)  (intracellular)
   Genes: DehalGT_0965
   KEGG R05805, R09084

14. R02750, EC 2.7.1.15
   H(+) + 2-deoxy-D-ribofuranose 5-phosphate(2-) + ADP <=> ATP + Deoxyribose  (intracellular)
   Genes: DehalGT_0608
   KEGG R02750

Genes: DehalGT_0965, MetaCyc_GHAK_995_MONOMER, DehalGT_0448, DehalGT_0608, DehalGT_0376, MetaCyc_GHAK_383_MONOMER, DehalGT_0578, MetaCyc_GHAK_586_MONOMER, DehalGT_0577, MetaCyc_GHAK_585_MONOMER, DehalGT_0576, MetaCyc_GHAK_584_MONOMER, DehalGT_1126, MetaCyc_GHAK_1164_MONOMER

Subsystem: Pentose phosphate pathway